AGORA2 Enterococcus faecalis ATCC 6055: Glycine, serine, alanine, and threonine metabolism
Organism: Enterococcus faecalis ATCC 6055
13 reactions and 18 genes.

- L-aspartate + ATP -> 4-Phospho-L-aspartate + ADP in the cytosol. aspartate kinase, irreversible, encoded by 1169311.3.358.peg.
- L-Aspartate 4-semialdehyde + Nicotinamide adenine dinucleotide phosphate + hydrogenphosphate <-> 4-Phospho-L-aspartate + proton + Nicotinamide adenine dinucleotide phosphate - reduced in the cytosol. aspartate-semialdehyde dehydrogenase (EC 1.2.1.11), encoded by 1169311.3.1045_2.peg.
- Choline + Nicotinamide adenine dinucleotide -> betaine aldehyde + proton + Nicotinamide adenine dinucleotide - reduced in the cytosol. choline dehydrogenase (EC 1.1.1.-, 1.1.1.1), encoded by WP_010707222.1 or WOU_RS12810 or WP_010706999.1 or WOU_RS08060 or WOU_RS11910.
- Hydrogen sulfide + L-serine -> L-cysteine + Water in the cytosol. L-Serine hydro-lyase (adding homocysteine), encoded by WOU_RS06090.
- S-Aminomethyldihydrolipoylprotein + 5,6,7,8-Tetrahydrofolate -> Dihydrolipolprotein + 5,10-Methylenetetrahydrofolate + Ammonium in the cytosol. glycine cleavage complex (EC 2.1.2.10), encoded by (WOU_RS15010 and unknown gene) or (WP_002357276.1 or WOU_RS12600).
- Dihydrolipolprotein + Nicotinamide adenine dinucleotide -> proton + Lipoylprotein + Nicotinamide adenine dinucleotide - reduced in the cytosol. glycine-cleavage complex (EC 1.8.1.4), encoded by (unknown gene and WOU_RS15010) or (unknown gene and WOU_RS15010 and unknown gene).
- L-serine + 5,6,7,8-Tetrahydrofolate -> Glycine + Water + 5,10-Methylenetetrahydrofolate in the cytosol. glycine hydroxymethyltransferase, encoded by 1169311.3.2090.peg.
- L-homoserine + Nicotinamide adenine dinucleotide <-> L-Aspartate 4-semialdehyde + proton + Nicotinamide adenine dinucleotide - reduced in the cytosol. homoserine dehydrogenase (NADH) (EC 1.1.1.3), encoded by 1169311.3.1972.peg.
- L-homoserine + Nicotinamide adenine dinucleotide phosphate <-> L-Aspartate 4-semialdehyde + proton + Nicotinamide adenine dinucleotide phosphate - reduced in the cytosol. homoserine dehydrogenase (NADPH) (EC 1.1.1.3), encoded by 1169311.3.1972.peg.
- ATP + L-homoserine -> ADP + proton + O-phosphonato-L-homoserine(2-) in the cytosol. homoserine kinase (EC 2.7.1.39), encoded by 1169311.3.1970_6.peg.
- Water + O-phosphonato-L-homoserine(2-) -> hydrogenphosphate + L-threonine in the cytosol. Threonine Synthase (EC 4.2.3.1), encoded by 1169311.3.1971.peg.
- 3-Phospho-D-glycerate + Nicotinamide adenine dinucleotide <-> 3-phosphonatooxypyruvate(3-) + proton + Nicotinamide adenine dinucleotide - reduced in the cytosol. 3-Phospho-D-glycerateNAD+ 2-oxidoreductase (EC 1.1.1.95), encoded by 1169311.3.2443.peg or 1169311.3.2779.peg.
- Pyruvate + L-serine <-> L-alanine + 3-hydroxypyruvate in the cytosol. serine-pyruvate aminotransferase (EC 2.6.1.51), encoded by WOU_RS18065 and WOU_RS18065.

Genes: 1169311.3.1045_2.peg, 1169311.3.358.peg, WP_010707222.1, WOU_RS12810, WP_010706999.1, WOU_RS08060, WOU_RS11910, WOU_RS06090, WOU_RS15010, WP_002357276.1, WOU_RS12600, 1169311.3.2090.peg, 1169311.3.1972.peg, 1169311.3.1970_6.peg, 1169311.3.2443.peg, 1169311.3.2779.peg, WOU_RS18065, 1169311.3.1971.peg